# Bacterial chemotaxis - Chryseobacterium sp. T16E-39
KEGG pathway chry02030
Organism: Chryseobacterium sp. T16E-39 (Prokaryotes > Bacteria > Bacteroidota > Chryseobacterium)
Derived from the reference map by orthology, which does not show that the pathway is active here.
Class: Cellular Processes > Cell motility

Chemotaxis is the process by which cells sense chemical gradients in their environment and then move towards more favorable conditions. In chemotaxis, events at the receptors control autophosphorylation of the CheA histidine kinase, and the phosphohistidine is the substrate for the response regulator CheY, which catalyzes the transfer of the phosphoryl group to a conserved aspartate. The resulting CheY-P can interact with the switch mechanism in the motor. This interaction causes a change in behavior, such as in direction or speed of rotation of flagella.

Genes
- CEY12_01095: chemotaxis protein CheB [K03412; EC 3.1.1.61, 3.5.1.44]
- CEY12_01090: chemotaxis protein CheR [K00575; EC 2.1.1.80]
- CEY12_12135: hypothetical protein [K02557]
